Cardiolipin Biosynthesis CL(18:4(6Z,9Z,12Z,15Z)/18:4(6Z,9Z,12Z,15Z)/22:5(4Z,7Z,10Z,13Z,16Z)/20:5(5Z,8Z,11Z,14Z,17Z)) (SMP0220186)

Organism: Homo sapiens
Category: Metabolite Pathway / Metabolic

Reactions among these elements:
1. Dihydroxyacetone phosphate + NADH => Glycerol 3-phosphate + NAD; enzyme: Glycerol-3-phosphate dehydrogenase [NAD(+)], cytoplasmic (GPD1)
2. Stearidonoyl-CoA + Glycerol 3-phosphate => Coenzyme A + LysoPA(18:4(6Z,9Z,12Z,15Z)/0:0); enzyme: Glycerol-3-phosphate acyltransferase (GPAM)
3. LysoPA(18:4(6Z,9Z,12Z,15Z)/0:0) + Stearidonoyl-CoA => Coenzyme A + PA(18:4(6Z,9Z,12Z,15Z)/18:4(6Z,9Z,12Z,15Z)); enzyme: 1-Acyl-sn-glycerol-3-phosphate acyltransferase epsilon

Proteins:
Glycerol-3-phosphate dehydrogenase [NAD(+)], cytoplasmic (GPD1, P21695); 1-Acyl-sn-glycerol-3-phosphate acyltransferase epsilon (AGPAT5, Q9NUQ2); Phosphatidate cytidylyltransferase 2 (CDS2, O95674); CDP-diacylglycerol--glycerol-3-phosphate 3-phosphatidyltransferase, mitochondrial (PGS1, Q32NB8); Phosphatidylglycerophosphatase and protein-tyrosine phosphatase 1 (PTPMT1, Q8WUK0); Cardiolipin synthase (CRLS1, Q9UJA2); Glycerol-3-phosphate acyltransferase

Genes in the diagram:
GPAM

Metabolites:
Coenzyme A; Cytidine monophosphate; Cytidine triphosphate; Dihydroxyacetone phosphate; Glycerol 3-phosphate; Hydrogen Ion; LysoPA(18:4(6Z,9Z,12Z,15Z)/0:0); NAD; NADH; PA(18:4(6Z,9Z,12Z,15Z)/18:4(6Z,9Z,12Z,15Z)); PG(16:0/16:0); Phosphate; Pyrophosphate; Stearidonoyl-CoA; Water

Summary:
Cardiolipin (CL) is an important component of the inner mitochondrial membrane where it constitutes about 20% of the total lipid composition. It is essential for the optimal function of numerous enzymes that are involved in mitochondrial energy metabolism (Wikipedia). Cardiolipin biosynthesis occurs mainly in the mitochondria, but there also exists an alternative synthesis route for CDP-diacylglycerol that takes place in the endoplasmic reticulum. This second route may supplement this pathway. All membrane-localized enzymes are coloured dark green in the image. First, dihydroxyacetone phosphate (or glycerone phosphate) from glycolysis is used by the cytosolic enzyme glycerol-3-phosphate dehydrogenase [NAD(+)] to synthesize sn-glycerol 3-phosphate. Second, the mitochondrial outer membrane enzyme glycerol-3-phosphate acyltransferase esterifies an acyl-group to the sn-1 position of sn-glycerol 3-phosphate to form 1-acyl-sn-glycerol 3-phosphate (lysophosphatidic acid or LPA). Third, the enzyme 1-acyl-sn-glycerol-3-phosphate acyltransferase converts LPA into phosphatidic acid (PA or 1,2-diacyl-sn-glycerol 3-phosphate) by esterifying an acyl-group to the sn-2 position of the glycerol backbone. PA is then transferred to the inner mitochondrial membrane to continue cardiolipin synthesis. Fourth, magnesium-dependent phosphatidate cytidylyltransferase catalyzes the conversion of PA into CDP-diacylglycerol. Fifth, CDP-diacylglycerol--glycerol-3-phosphate 3-phosphatidyltransferase synthesizes phosphatidylglycerophosphate (PGP). Sixth, phosphatidylglycerophosphatase and protein-tyrosine phosphatase dephosphorylates PGP to form phosphatidylglycerol (PG). Last, cardiolipin synthase catalyzes the synthesis of cardiolipin by transferring a phosphatidyl group from a second CDP-diacylglycerol to PG. It requires a divalent metal cation cofactor.

References:
PMID 16678169, PMID 21173190, PMID 22409430, PMID 16460752, PMID 24549054, PMID 7772607, PMID 14702039, PMID 17974005